One subsystem of minNW_allOutput (diCenzo-GC/Tn-Core), a genome-scale metabolic model of an organism or community that the file does not name: 8 reactions.
The model file names no subsystems; reactions are grouped by the subsystem or pathway that their identifiers have in BiGG, VMH, KEGG or MetaCyc, so a group may be only a fragment of its pathway.

reaction | equation | compartment | EC | gene rule | PMID
3-Carboxy-3-hydroxy-4-methylpentanoate 3-methyl-2-oxobutanoate-lyase | Acetyl-CoA + H2O + 3-Methyl-2-oxobutanoate -> H+ + CoA + 2-Isopropylmalate | cytosol | 2.3.3.13, 4.1.3.12 | - | -
2-Isopropylmalate hydro-lyase | 2-Isopropylmalate <-> H2O + 2-Isopropylmaleate | cytosol | 4.2.1.33 | - | -
3-Isopropylmalate hydro-lyase | 3-Isopropylmalate <-> H2O + 2-Isopropylmaleate | cytosol | 4.2.1.33 | - | -
2 3 Dihydroxy 3 methylpentanoate hydro lyase | 2,3-Dihydroxy-3-methylvalerate -> H2O + 3MOP | cytosol | 4.2.1.9 | - | -
3-Isopropylmalate:NAD+ oxidoreductase | NAD + 3-Isopropylmalate <-> H+ + NADH + 2-isopropyl-3-oxosuccinate | cytosol | 1.1.1.85 | - | -
2-Oxo-4-methyl-3-carboxypentanoate decarboxylation | H+ + 2-isopropyl-3-oxosuccinate -> CO2 + 4MOP | cytosol | - | - | -
2 3 Dihydroxy 3 methylpentanoate NADP oxidoreductase | NADP + 2,3-Dihydroxy-3-methylvalerate <-> H+ + NADPH + (R)-3-Hydroxy-3-methyl-2-oxopentanoate | cytosol | 1.1.1.86 | - | -
(S)-2-Aceto-2-hydroxybutanoate:NADP+ oxidoreductase (isomerizing) | 2-Aceto-2-hydroxybutanoate <-> (R)-3-Hydroxy-3-methyl-2-oxopentanoate | cytosol | 1.1.1.86, 5.4.99.3 | - | -

Subsystem: Valine, leucine and isoleucine biosynthesis